One subsystem of matlab (sysbiolux/ISB705MetabolicNetworkModeling), a genome-scale metabolic model of Homo sapiens: 15 reactions and 43 genes.

1. 2-Hydroxybutyrate:NAD+ Oxidoreductase, EC 1.1.1.27
   Nicotinamide Adenine Dinucleotide + 2-Hydroxybutyrate <=> Proton + Nicotinamide Adenine Dinucleotide - Reduced + 2-Oxobutanoate  (cytosol)
   Genes: LDHAL6B or LDHC or UEVLD or (LDHB and LDHA) or LDHA or LDHAL6A or LDHB or LDHC
   Evidence: PMID 10108, 21765

2. Acetate Coenzyme A Ligase (AMP-Forming), EC 6.2.1.17
   Coenzyme A + Adenosine Triphosphate + Propionate => Propanoyl Coenzyme A + Adenosine Monophosphate + Diphosphate  (mitochondrion)
   Genes: ACSS1 or ACSS3
   Evidence: PMID 11150295
   Note: TDV-mitochondrial version JLR- also acts on propanoate AMF- made reaction to create AMP not ADP and changed EC

3. Ec:1.2.7.2
   Nicotinamide Adenine Dinucleotide + Coenzyme A + 2-Oxobutanoate <=> Nicotinamide Adenine Dinucleotide - Reduced + Carbon Dioxide + Propanoyl Coenzyme A  (mitochondrion)
   Genes: BCKDHA and BCKDHB and DLD and DBT
   Evidence: PMID 2649080, 283398, 3718468, 9381974

4. Formation of 2-Methyl-3-Oxo-Valeryl Coa, EC 2.3.1.9
   2 Propanoyl Coenzyme A <=> Coenzyme A + 2-Methyl-3-Oxo-Valeryl Coenzyme A  (mitochondrion)
   Genes: ACAT1
   Note: In propionic acidemia, due to block in propionyl-CoA carboxylase reaction, during non-ketotic periods, when propionyl-CoA accumulation still occurs, two molecules of this substrate may condense via the action of a beta-ketothiolase to form 2-methyl-3-oxovaleryl-CoA, resulting ultimately in the excretion of 2-methyl-3-hydroxy-valeric acid and 2-methyl-3-oxovaleric acids in the urine.

5. Formation of 2-Methyl-3-Oxo-Valerate
   Water + 2-Methyl-3-Oxo-Valeryl Coenzyme A => Proton + Coenzyme A + 2-Methyl-3-Oxo-Valerate  (mitochondrion)
   Note: In propionic acidemia, due to block in propionyl-CoA carboxylase reaction, during non-ketotic periods, when propionyl-CoA accumulation still occurs, two molecules of this substrate may condense via the action of a beta-ketothiolase to form 2-methyl-3-oxovaleryl-CoA, resulting ultimately in the excretion of 2-methyl-3-hydroxy-valeric acid and 2-methyl-3-oxovaleric acids in the urine.

6. Acetyl Coenzyme A Synthase (Propionate), EC 6.2.1.16
   Adenosine Triphosphate + Coenzyme A + Propionate => Adenosine Monophosphate + Diphosphate + Propanoyl Coenzyme A  (cytosol)
   Genes: ACSS2 or AACS or ACSS2
   Evidence: PMID 10843999, 12623130

7. 2-Methylcitrate Synthase, EC 2.3.3.5
   Water + Oxaloacetate + Propanoyl Coenzyme A => Proton + 2-Methylcitrate + Coenzyme A  (cytosol)
   Evidence: PMID 426765, 4507604
   Note: NCD new EC is 2.3.3.5 - NCD

8. Acetoacetate Decarboxylation (Irreversible), Mitochondrial, EC 4.1.1.4
   Proton + Acetoacetate => Carbon Dioxide + Acetone  (mitochondrion)
   Note: TDV (Voet & Voet pg 581) Non-enzymatic decarboxylation; spontaneous reaction added "m" suffix - NCD

9. 3-Hydroxypropanoate:NAD+ Oxidoreductase, EC 1.1.1.59
   Nicotinamide Adenine Dinucleotide + 3-Hydroxypropionate => Proton + Nicotinamide Adenine Dinucleotide - Reduced + 3-Oxopropanoate  (mitochondrion)
   Evidence: PMID 13672942

10. Methylmalonate-Semialdehyde Dehydrogenase (Malonic Semialdehyde), Mitochondrial, EC 1.2.1.27
   Nicotinamide Adenine Dinucleotide + Coenzyme A + 3-Oxopropanoate => Nicotinamide Adenine Dinucleotide - Reduced + Carbon Dioxide + Acetyl Coenzyme A  (mitochondrion)
   Genes: ALDH6A1
   Evidence: PMID 10947204, 1527093, 6418146
   Note: also EC 1.2.1.18 - NCD

11. Acetate Coenzyme A Ligase (ADP-Forming), EC 6.2.1.13
   Adenosine Triphosphate + Coenzyme A + Propionate => Adenosine Diphosphate + Orthophosphate + Propanoyl Coenzyme A  (cytosol)
   Genes: ACSS2 or ACSS2
   Evidence: PMID 10843999
   Note: JLR- also acts on propanoate

12. Acetoacetyl Coenzyme A:Acetate Coa-Transferase, EC 6.2.1.16
   Adenosine Triphosphate + Coenzyme A + Acetoacetate => Adenosine Monophosphate + Diphosphate + Acetoacetyl Coenzyme A  (cytosol)
   Genes: AACS
   Evidence: PMID 12623130
   Note: also EC 2.8.3.8 NCD

13. Formation of 2-Methyl-3-Hydroxy-Valerate
   Proton + Nicotinamide Adenine Dinucleotide - Reduced + 2-Methyl-3-Oxo-Valerate <=> Nicotinamide Adenine Dinucleotide + 2-Methyl-3-Hydroxy-Valerate  (cytosol)
   Note: In propionic acidemia, due to block in propionyl-CoA carboxylase reaction, during non-ketotic periods, when propionyl-CoA accumulation still occurs, two molecules of this substrate may condense via the action of a beta-ketothiolase to form 2-methyl-3-oxovaleryl-CoA, resulting ultimately in the excretion of 2-methyl-3-hydroxy-valeric acid and 2-methyl-3-oxovaleric acids in the urine.

14. 3-Oxopropionyl Coenzyme A:NAD+ Oxidoreductase, EC 1.14.14.1
   2 Proton + Nicotinamide Adenine Dinucleotide Phosphate - Reduced + Malonyl Coenzyme A <=> Water + Nicotinamide Adenine Dinucleotide Phosphate + 3-Oxopropionyl Coenzyme A  (mitochondrion)
   KEGG R00744

15. HMR 9804, EC 1.1.1.-
   Nicotinamide Adenine Dinucleotide Phosphate + 3-Hydroxypropanoyl Coenzyme A <=> Proton + Nicotinamide Adenine Dinucleotide Phosphate - Reduced + 3-Oxopropionyl Coenzyme A  (mitochondrion)
   Genes: HSD17B14 or HSD3B7 or DHRS2 or HTATIP2 or HSD17B8 or RDH10 or MDH1B or RDH12 or CBR4 or CTBP1 or RDH13 or BDH2 or HSD11B1L or SDR9C7 or SDR16C5 or HSD11B2 or SDR42E2 or SDR42E1 or WWOX or AKR1C1 or AKR1C8 or ADH5 or AKR1B10 or HSD17B11 or AKR1C4 or HSD17B8 or HSD17B8 or AKR1B15 or HSD17B8 or HSD17B8 or HSD17B8 or RDH14
   KEGG R04919

Genes: LDHAL6B, LDHC, UEVLD, LDHB, LDHA, LDHAL6A, ACSS1, ACSS3, ACSS2, AACS, ALDH6A1, BCKDHA, BCKDHB, DLD, DBT, ACAT1, HSD17B14, HSD3B7, DHRS2, HTATIP2, HSD17B8, RDH10, MDH1B, RDH12, CBR4, CTBP1, RDH13, BDH2, HSD11B1L, SDR9C7, SDR16C5, HSD11B2, SDR42E2, SDR42E1, WWOX, AKR1C1, AKR1C8, ADH5, AKR1B10, HSD17B11, AKR1C4, AKR1B15, RDH14

Subsystem: Propanoate metabolism